One subsystem of AGORA2 Streptococcus mutans TCI 399, a genome-scale metabolic model of Streptococcus mutans TCI 399, version 2.01: 14 reactions and 22 genes.

1. Fructose-2, 6-Bisphosphate 2-Phosphatase, EC 3.1.3.46
   beta-D-fructofuranose 2,6-bisphosphate(4-) + Water -> D-Fructose 6-phosphate + hydrogenphosphate  (cytosol)
   Genes: K3W_RS0105490

2. mannitol-1-phosphate 5-dehydrogenase, EC 1.1.1.17
   D-Mannitol 1-phosphate + Nicotinamide adenine dinucleotide <-> D-Fructose 6-phosphate + proton + Nicotinamide adenine dinucleotide - reduced  (cytosol)
   Genes: (WP_002262168.1 or K3W_RS0105345) or (WP_002262168.1 or K3W_RS0105345)

3. Mannose-6-Phosphate Isomerase, EC 5.3.1.8
   D-Mannose 6-phosphate <-> D-Fructose 6-phosphate  (cytosol)
   Genes: K3W_RS0108300 or WP_002262655.1

4. sorbitol-6-phosphate dehydrogenase, EC 1.1.1.140
   Nicotinamide adenine dinucleotide + D-Sorbitol 6-phosphate <-> D-Fructose 6-phosphate + proton + Nicotinamide adenine dinucleotide - reduced  (cytosol)
   Genes: (WP_002262910.1 or K3W_RS0101330) or (WP_002262910.1 or K3W_RS0101330)

5. Fucokinase, EC 2.7.1.52
   ATP + L-fucose -> ADP + L-Fucose 1-phosphate + proton  (cytosol)
   Genes: pfkB or K3W_RS0100540 or pfkB or K3W_RS0103915

6. Hexokinase (D-Mannose:ATP), EC 2.7.1.1, 2.7.1.7
   ATP + D-Mannose -> ADP + proton + D-Mannose 6-phosphate  (cytosol)

7. Alpha-galactosidase (EC 3.2.1.22)
   Water + mannotriose (beta-1,4) <-> D-Galactose + Melibiose  (cytosol)
   Genes: K3W_RS0103950 or I6L88_RS04870

8. D-Sorbitol Dehydrogenase (D-Fructose Producing), EC 1.1.1.14, 1.1.1.15
   Nicotinamide adenine dinucleotide + D-glucitol -> D-Fructose + proton + Nicotinamide adenine dinucleotide - reduced  (cytosol)

9. Hexokinase (D-Fructose:ATP), EC 2.7.1.1, 2.7.1.4
   ATP + D-Fructose -> ADP + D-Fructose 6-phosphate + proton  (cytosol)
   Genes: WP_002267139.1 or K3W_RS0108305

10. Ketohexokinase, EC 2.7.1.3
   ATP + D-Fructose -> ADP + D-Fructose 1-phosphate + proton  (cytosol)
   Genes: K3W_RS0105090

11. D-Fructose 1-Phosphate D-Glyceraldehyde-3-Phosphate-Lyase, EC 4.1.2.13
   D-Fructose 1-phosphate <-> Dihydroxyacetone phosphate + D-Glyceraldehyde  (cytosol)
   Genes: K3W_RS0100470

12. Triokinase, EC 2.7.1.28
   ATP + D-Glyceraldehyde -> ADP + Glyceraldehyde 3-phosphate + proton  (cytosol)
   Genes: WP_002263192.1 or K3W_RS0105680

13. xylose isomerase, EC 5.3.1.5
   D-glucose <-> D-Fructose  (cytosol)
   Genes: K3W_RS0101325 or WP_002262911.1

14. salicylaldehyde:NAD+ oxidoreductase
   Water + Nicotinamide adenine dinucleotide + Salicylaldehyde <-> 2 proton + Nicotinamide adenine dinucleotide - reduced + Salicylic acid, o-Hydroxybenzoic acid  (cytosol)
   Genes: K3W_RS0104415 or I6L88_RS04405

Genes: K3W_RS0100470, K3W_RS0105490, pfkB, K3W_RS0100540, K3W_RS0103915, WP_002267139.1, K3W_RS0108305, K3W_RS0105090, WP_002262168.1, K3W_RS0105345, K3W_RS0108300, WP_002262655.1, K3W_RS0103950, I6L88_RS04870, WP_002262910.1, K3W_RS0101330, K3W_RS0104415, I6L88_RS04405, WP_002263192.1, K3W_RS0105680, K3W_RS0101325, WP_002262911.1

Subsystem: Fructose and mannose metabolism